Nucleotides in an organism or community that the file does not name
Subsystem of SRR9222050.asm1 (Gibbons-Lab/2021_microbiome_course_data), a genome-scale metabolic model of an organism or community that the file does not name. It holds 4 reactions and 2 genes.
The model file names no subsystems; reactions are grouped by the subsystem or pathway that their identifiers have in BiGG, VMH, KEGG or MetaCyc, so a group may be only a fragment of its pathway.

reaction | equation | compartment | EC | gene rule | PMID
Adenylate kinase (d form) | DAMP + DATP ⇌ 2 DADP | cytosol | - | k141_38_120 | -
Adenylate kinase | CMP + CTP ⇌ 2 CDP | cytosol | - | k141_38_120 | -
Adenylate kinase | CTP + DCMP ⇌ CDP + DCDP | cytosol | - | k141_38_120 | -
Sulfate adenylyltransferase | ATP + H+ + Sulfate → Adenosine 5'-phosphosulfate + Diphosphate | cytosol | 2.7.7.4 | k141_41_105 | -

Genes: k141_38_120, k141_41_105